Pantothenate and CoA biosynthesis - Serratia marcescens subsp. marcescens Db11
KEGG pathway smac00770
Organism: Serratia marcescens subsp. marcescens Db11 (Prokaryotes > Bacteria > Enterobacteria > Serratia)
The steps and any description are KEGG's general ones. This genome's genes are matched to them by orthology.
Class: Metabolism > Metabolism of cofactors and vitamins

Pantothenate biosynthesis, valine/L-aspartate => pantothenate (module M00119, complete in this genome)
Step 1: L-Valine <=> 3-Methyl-2-oxobutanoic acid. L-Valine + 2-Oxoglutarate <=> 3-Methyl-2-oxobutanoic acid + L-Glutamate (R01214, EC 2.6.1.42). Catalysed by branched-chain amino acid aminotransferase: ilvE (SMDB11_3983).
Step 2: 3-Methyl-2-oxobutanoic acid => 2-Dehydropantoate. 5,10-Methylenetetrahydrofolate + 3-Methyl-2-oxobutanoic acid + H2O <=> Tetrahydrofolate + 2-Dehydropantoate (R01226, EC 2.1.2.11). Catalysed by 3-methyl-2-oxobutanoate hydroxymethyltransferase: panB (SMDB11_3403).
Step 3: 2-Dehydropantoate <=> (R)-Pantoate. (R)-Pantoate + NADP+ <=> 2-Dehydropantoate + NADPH + H+ (R02472, EC 1.1.1.169). Catalysed by 2-dehydropantoate 2-reductase: panE (SMDB11_0330).
Step 4: New starting compound: L-Aspartate => beta-Alanine. L-Aspartate <=> beta-Alanine + CO2 (R00489, EC 4.1.1.11). Catalysed by aspartate 1-decarboxylase: panD (SMDB11_3405).
Step 5: (R)-Pantoate + beta-Alanine => Pantothenate. ATP + (R)-Pantoate + beta-Alanine <=> AMP + Diphosphate + Pantothenate (R02473, EC 6.3.2.1). Catalysed by pantoate--beta-alanine ligase: panC (SMDB11_3404).

Coenzyme A biosynthesis, pantothenate => CoA (module M00120, complete in this genome)
Step 1: Pantothenate => D-4'-Phosphopantothenate. ATP + Pantothenate <=> ADP + D-4'-Phosphopantothenate (R03018, EC 2.7.1.33). Catalysed by type I pantothenate kinase: coaA (SMDB11_4366).
Step 2: D-4'-Phosphopantothenate => (R)-4'-Phosphopantothenoyl-L-cysteine. CTP + D-4'-Phosphopantothenate + L-Cysteine <=> CMP + Diphosphate + (R)-4'-Phosphopantothenoyl-L-cysteine (R04231, EC 6.3.2.5). Catalysed by phosphopantothenoylcysteine decarboxylase / phosphopantothenate---cysteine ligase: dfp (SMDB11_4068).
Step 3: (R)-4'-Phosphopantothenoyl-L-cysteine => Pantetheine 4'-phosphate. (R)-4'-Phosphopantothenoyl-L-cysteine <=> Pantetheine 4'-phosphate + CO2 (R03269, EC 4.1.1.36). Catalysed by phosphopantothenoylcysteine decarboxylase / phosphopantothenate---cysteine ligase: dfp.
Step 4: Pantetheine 4'-phosphate <=> Dephospho-CoA. ATP + Pantetheine 4'-phosphate <=> Diphosphate + Dephospho-CoA (R03035, EC 2.7.7.3). Catalysed by pantetheine-phosphate adenylyltransferase: coaD (SMDB11_4063).
Step 5: Dephospho-CoA => CoA. ATP + Dephospho-CoA <=> ADP + CoA (R00130, EC 2.7.1.24). Catalysed by dephospho-CoA kinase: coaE (SMDB11_0088).

Further reactions
* 3-Aminopropanal => beta-Alanine. 3-Aminopropanal + NAD+ + H2O <=> beta-Alanine + NADH + H+ (R00904, EC 1.2.1.3). Catalysed by aldehyde dehydrogenase (NAD+): SMDB11_1578.
* Pantetheine 4'-phosphate <=> Dephospho-CoA. Dephospho-CoA + H2O <=> Pantetheine 4'-phosphate + AMP (R03036, EC 3.6.1.9). Catalysed by nucleoside triphosphate diphosphatase: mazG (SMDB11_0110).
* CoA + Apo-[acyl-carrier protein] => Acyl-carrier protein + Adenosine 3',5'-bisphosphate. CoA + Apo-[acyl-carrier protein] <=> Adenosine 3',5'-bisphosphate + Acyl-carrier protein (R01625, EC 2.7.8.7). Catalysed by holo-[acyl-carrier protein] synthase: acpS (SMDB11_3052).
* Acyl-carrier protein => Pantetheine 4'-phosphate + Apo-[acyl-carrier protein]. Acyl-carrier protein + H2O <=> Pantetheine 4'-phosphate + Apo-[acyl-carrier protein] (R01623, EC 3.1.4.14). Catalysed by acyl carrier protein phosphodiesterase: acpH (SMDB11_0311).
* Pyruvate => (S)-2-Acetolactate. (S)-2-Acetolactate + CO2 <=> 2 Pyruvate (R00226, EC 2.2.1.6). Catalysed by acetolactate synthase I/II/III large subunit: budB (SMDB11_2829), ilvB (SMDB11_0046), ilvI (SMDB11_0061), ilvG (SMDB11_3985), SMDB11_3363; acetolactate synthase I/III small subunit: ilvN (SMDB11_0045), ilvH (SMDB11_0062); acetolactate synthase II small subunit: ilvM (SMDB11_3984).
* (S)-2-Acetolactate => (R)-2,3-Dihydroxy-3-methylbutanoate. (R)-2,3-Dihydroxy-3-methylbutanoate + NADP+ <=> (S)-2-Acetolactate + NADPH + H+ (R04439, EC 1.1.1.86). Catalysed by ketol-acid reductoisomerase: ilvC (SMDB11_3976).
* (R)-2,3-Dihydroxy-3-methylbutanoate => 3-Methyl-2-oxobutanoic acid. (R)-2,3-Dihydroxy-3-methylbutanoate <=> 3-Methyl-2-oxobutanoic acid + H2O (R04441, EC 4.2.1.9). Catalysed by dihydroxy-acid dehydratase: ilvD (SMDB11_3982).
* 3-Ureidopropionate => beta-Alanine. 3-Ureidopropionate + H2O <=> beta-Alanine + CO2 + Ammonia (R00905, EC 3.5.1.6). Catalysed by beta-ureidopropionase / N-carbamoyl-L-amino-acid hydrolase: SMDB11_1800.
* Pantetheine => Pantetheine 4'-phosphate. ATP + Pantetheine <=> ADP + Pantetheine 4'-phosphate (R02971, EC 2.7.1.33). Catalysed by type I pantothenate kinase: coaA.
* N-((R)-Pantothenoyl)-L-cysteine => (R)-4'-Phosphopantothenoyl-L-cysteine. ATP + N-((R)-Pantothenoyl)-L-cysteine <=> ADP + (R)-4'-Phosphopantothenoyl-L-cysteine (R04391, EC 2.7.1.33). Catalysed by type I pantothenate kinase: coaA.

Modules complete in this genome
* Valine/isoleucine biosynthesis, pyruvate => valine / 2-oxobutanoate => isoleucine (M00019)
* Pantothenate biosynthesis, valine/L-aspartate => pantothenate (M00119)
* Coenzyme A biosynthesis, pantothenate => CoA (M00120)
